Core39765.1 SEED model (ModelSEED/ProjectNotebooks): Chorismate Synthesis
Organism: Hydrogenovibrio crunogenus
4 reactions and 4 genes.

reaction | equation | compartment | EC | gene rule | PMID
Phosphoenolpyruvate:D-erythrose-4-phosphate | H2O + Phosphoenolpyruvate + D-Erythrose4-phosphate => Phosphate + H+ + DAHP | cytosol | 2.5.1.54 | peg.1557 | -
ATP:shikimate 3-phosphotransferase | ATP + Shikimate <=> ADP + 3-phosphoshikimate | cytosol | 2.7.1.71 | peg.493 | -
Phosphoenolpyruvate:3-phosphoshikimate | Phosphoenolpyruvate + 3-phosphoshikimate <=> Phosphate + H+ + 5-O--1-Carboxyvinyl-3-phosphoshikimate | cytosol | 2.5.1.19 | peg.543 | -
Prephenate:NAD+ oxidoreductase(decarboxylating) | NAD + Prephenate => NADH + CO2 + p-hydroxyphenylpyruvate | cytosol | 1.3.1.12 | peg.542 | -